# Cardiolipin Biosynthesis CL(18:1(11Z)/22:5(7Z,10Z,13Z,16Z,19Z)/18:2(9Z,12Z)/22:5(7Z,10Z,13Z,16Z,19Z)) (SMP0070717, PW071733)

Organism: Mus musculus
Category: Metabolic

## Description
Cardiolipin (CL) is an important component of the inner mitochondrial membrane where it constitutes about 20% of the total lipid composition. It is essential for the optimal function of numerous enzymes that are involved in mitochondrial energy metabolism (Wikipedia). Cardiolipin biosynthesis occurs mainly in the mitochondria, but there also exists an alternative synthesis route for CDP-diacylglycerol that takes place in the endoplasmic reticulum. This second route may supplement this pathway. All membrane-localized enzymes are coloured dark green in the image. First, dihydroxyacetone phosphate (or glycerone phosphate) from glycolysis is used by the cytosolic enzyme glycerol-3-phosphate dehydrogenase [NAD(+)] to synthesize sn-glycerol 3-phosphate. Second, the mitochondrial outer membrane enzyme glycerol-3-phosphate acyltransferase esterifies an acyl-group to the sn-1 position of sn-glycerol 3-phosphate to form 1-acyl-sn-glycerol 3-phosphate (lysophosphatidic acid or LPA). Third, the enzyme 1-acyl-sn-glycerol-3-phosphate acyltransferase converts LPA into phosphatidic acid (PA or 1,2-diacyl-sn-glycerol 3-phosphate) by esterifying an acyl-group to the sn-2 position of the glycerol backbone. PA is then transferred to the inner mitochondrial membrane to continue cardiolipin synthesis. Fourth, magnesium-dependent phosphatidate cytidylyltransferase catalyzes the conversion of PA into CDP-diacylglycerol. Fifth, CDP-diacylglycerol--glycerol-3-phosphate 3-phosphatidyltransferase synthesizes phosphatidylglycerophosphate (PGP). Sixth, phosphatidylglycerophosphatase and protein-tyrosine phosphatase dephosphorylates PGP to form phosphatidylglycerol (PG). Last, cardiolipin synthase catalyzes the synthesis of cardiolipin by transferring a phosphatidyl group from a second CDP-diacylglycerol to PG. It requires a divalent metal cation cofactor.

## Reactions and transport
1. NADH + Dihydroxyacetone phosphate + Hydrogen Ion => NAD + Glycerol 3-phosphate; catalyst: Glycerol-3-phosphate dehydrogenase [NAD(+)], cytoplasmic (Gpd1)
2. Glycerol 3-phosphate + cis-Vaccenoyl-CoA => Coenzyme A + LPA(18:1(11Z)/0:0); catalyst: Glycerol-3-phosphate acyltransferase 1, mitochondrial (Gpam)
3. Clupanodonoyl-CoA + LPA(18:1(11Z)/0:0) => Coenzyme A + PA(18:1(11Z)/22:5(7Z,10Z,13Z,16Z,19Z)); catalyst: 1-acyl-sn-glycerol-3-phosphate acyltransferase epsilon (Agpat5)
4. Transport: PA(18:1(11Z)/22:5(7Z,10Z,13Z,16Z,19Z)) [Mitochondrial Outer Membrane] => PA(18:1(11Z)/22:5(7Z,10Z,13Z,16Z,19Z)) [Mitochondrial Inner Membrane]
5. Cytidine triphosphate + PA(18:1(11Z)/22:5(7Z,10Z,13Z,16Z,19Z)) => CDP-DG(18:1(11Z)/22:5(7Z,10Z,13Z,16Z,19Z)) + Pyrophosphate; catalyst: Phosphatidate cytidylyltransferase 2 (Cds2); EC 2.7.7.41
6. CDP-DG(18:1(11Z)/22:5(7Z,10Z,13Z,16Z,19Z)) + Glycerol 3-phosphate => Cytidine monophosphate + PGP(18:1(11Z)/22:5(7Z,10Z,13Z,16Z,19Z)); catalyst: CDP-diacylglycerol--glycerol-3-phosphate 3-phosphatidyltransferase, mitochondrial (Pgs1); EC 2.7.8.5
7. Water + PGP(18:1(11Z)/22:5(7Z,10Z,13Z,16Z,19Z)) => Phosphate + PG(18:1(11Z)/22:5(7Z,10Z,13Z,16Z,19Z)); catalyst: Phosphatidylglycerophosphatase and protein-tyrosine phosphatase 1 (Ptpmt1)
8. CDP-DG(18:2(9Z,12Z)/22:5(7Z,10Z,13Z,16Z,19Z)) + PG(18:1(11Z)/22:5(7Z,10Z,13Z,16Z,19Z)) => Cytidine monophosphate + CL(18:1(11Z)/22:5(7Z,10Z,13Z,16Z,19Z)/18:2(9Z,12Z)/22:5(7Z,10Z,13Z,16Z,19Z)); catalyst: Cardiolipin synthase (CMP-forming) (Crls1)

## Linked pathways
Glycolysis via Dihydroxyacetone phosphate

## Proteins
Glycerol-3-phosphate acyltransferase 1, mitochondrial (Gpam, Q61586); Phosphatidylglycerophosphatase and protein-tyrosine phosphatase 1 (Ptpmt1, Q66GT5); CDP-diacylglycerol--glycerol-3-phosphate 3-phosphatidyltransferase, mitochondrial (Pgs1, Q8BHF7); Phosphatidate cytidylyltransferase 2 (Cds2, Q99L43); 1-acyl-sn-glycerol-3-phosphate acyltransferase epsilon (Agpat5, Q9D1E8); Cardiolipin synthase (CMP-forming) (Crls1, Q80ZM8); Glycerol-3-phosphate dehydrogenase [NAD(+)], cytoplasmic (Gpd1, P13707)

## Metabolites
CDP-DG(18:1(11Z)/22:5(7Z,10Z,13Z,16Z,19Z)); CDP-DG(18:2(9Z,12Z)/22:5(7Z,10Z,13Z,16Z,19Z)); CL(18:1(11Z)/22:5(7Z,10Z,13Z,16Z,19Z)/18:2(9Z,12Z)/22:5(7Z,10Z,13Z,16Z,19Z)); Clupanodonoyl-CoA; Coenzyme A; Cytidine monophosphate; Cytidine triphosphate; Dihydroxyacetone phosphate; Glycerol 3-phosphate; Hydrogen Ion; LPA(18:1(11Z)/0:0); NAD; NADH; PA(18:1(11Z)/22:5(7Z,10Z,13Z,16Z,19Z)); PG(18:1(11Z)/22:5(7Z,10Z,13Z,16Z,19Z)); PGP(18:1(11Z)/22:5(7Z,10Z,13Z,16Z,19Z)); Phosphate; Pyrophosphate; Water; cis-Vaccenoyl-CoA